Stanieria-Cyanosphaera (paromita98/RECONSTRUCTION-OF-GENOME-SCALE-METABOLIC-MODEL): fatty acid beta-oxidation I
Organism: Stanieria cyanosphaera
39 reactions.

1. Succinyl-CoA:acetyl-CoA C-acyltransferase (rxn00598_c0), EC 2.3.1.9, 2.3.1.16
   CoA + 3-Oxoadipyl-CoA => Acetyl-CoA + Succinyl-CoA  (cytosol)
   KEGG R00829; MetaNetX MNXR94967

2. acetyl-CoA:propanoyl-CoA 2-C-acetyltransferase (rxn00676_c0), EC 2.3.1.9, 2.3.1.16
   Acetyl-CoA + Propionyl-CoA <=> CoA + 2-Methylacetoacetyl-CoA  (cytosol)
   KEGG R00927; MetaNetX MNXR95195

3. butanoyl-CoA:acetyl-CoA C-butanoyltransferase (rxn00874_c0), EC 2.3.1.9, 2.3.1.16
   Acetyl-CoA + Butyryl-CoA <=> CoA + 3-Oxohexanoyl-CoA  (cytosol)
   KEGG R01177; MetaNetX MNXR95196

4. (S)-Hydroxyhexanoyl-CoA:NAD+ oxidoreductase (rxn03249_c0), EC 1.1.1.35
   NAD + (S)-Hydroxyhexanoyl-CoA <=> H+ + NADH + 3-Oxohexanoyl-CoA  (cytosol)
   KEGG R04748; MetaNetX MNXR100543

5. Octanoyl-CoA:acetyl-CoA C-acyltransferase (rxn02680_c0), EC 2.3.1.9, 2.3.1.16
   Acetyl-CoA + Octanoyl-CoA <=> CoA + 3-Oxodecanoyl-CoA  (cytosol)
   KEGG R03778; MetaNetX MNXR95198

6. (S)-Hydroxydecanoyl-CoA:NAD+ oxidoreductase (rxn03244_c0), EC 1.1.1.35
   NAD + (S)-Hydroxydecanoyl-CoA <=> H+ + NADH + 3-Oxodecanoyl-CoA  (cytosol)
   KEGG R04743; MetaNetX MNXR100545

7. myristoyl-CoA:acetylCoA C-myristoyltransferase (rxn02804_c0), EC 2.3.1.9, 2.3.1.16
   Acetyl-CoA + Myristoyl-CoA <=> CoA + 3-Oxopalmitoyl-CoA  (cytosol)
   KEGG R03991; MetaNetX MNXR95203

8. (S)-3-Hydroxyhexadecanoyl-CoA:NAD+ oxidoreductase (rxn03239_c0), EC 1.1.1.35
   NAD + (S)-3-Hydroxyhexadecanoyl-CoA <=> H+ + NADH + 3-Oxopalmitoyl-CoA  (cytosol)
   KEGG R04737; MetaNetX MNXR100548

9. Decanoyl-CoA:acetyl-CoA C-acyltransferase (rxn03243_c0), EC 2.3.1.9, 2.3.1.16
   Acetyl-CoA + Decanoyl-CoA <=> CoA + 3-Oxododecanoyl-CoA  (cytosol)
   KEGG R04742; MetaNetX MNXR95200

10. (S)-3-Hydroxydodecanoyl-CoA:NAD+ oxidoreductase (rxn03242_c0), EC 1.1.1.35
   NAD + (S)-3-Hydroxydodecanoyl-CoA <=> H+ + NADH + 3-Oxododecanoyl-CoA  (cytosol)
   KEGG R04741; MetaNetX MNXR100546

11. Hexanoyl-CoA:acetyl-CoA C-acyltransferase (rxn03248_c0), EC 2.3.1.9, 2.3.1.16
   Acetyl-CoA + Hexanoyl-CoA <=> CoA + 3-Oxooctanoyl-CoA  (cytosol)
   KEGG R04747; MetaNetX MNXR109092

12. (S)-Hydroxyoctanoyl-CoA:NAD+ oxidoreductase (rxn03246_c0), EC 1.1.1.35
   NAD + (S)-Hydroxyoctanoyl-CoA <=> H+ + NADH + 3-Oxooctanoyl-CoA  (cytosol)
   KEGG R04745; MetaNetX MNXR100544

13. rxn03796 (rxn03796_c0), EC 2.3.1.9, 2.3.1.16
   CoA + Benzoyl acetyl-CoA <=> H+ + Acetyl-CoA + Benzoyl-CoA  (cytosol)
   KEGG R05506; MetaNetX MNXR109642

14. Acyl-CoA:acetyl-CoA C-acyltransferase (rxn05831_c0), EC 2.3.1.9, 2.3.1.16
   Acetyl-CoA + Acyl-CoA <=> CoA + 3-Oxoacyl-CoA  (cytosol)
   KEGG R00391; MetaNetX MNXR100928

15. (3S)-3-Hydroxyacyl-CoA:NAD+ oxidoreductase (rxn06037_c0), EC 1.1.1.35
   NAD + (S)-3-Hydroxyacyl-CoA <=> H+ + NADH + 3-Oxoacyl-CoA  (cytosol)
   KEGG R01778; MetaNetX MNXR100551

16. Lauroyl-CoA:acetyl-CoA C-acyltransferase (rxn06510_c0), EC 2.3.1.9, 2.3.1.16
   Acetyl-CoA + Lauroyl-CoA <=> CoA + 3-Oxotetradecanoyl-CoA  (cytosol)
   KEGG R03858; MetaNetX MNXR95201

17. (S)-3-Hydroxytetradecanoyl-CoA:NAD+ oxidoreductase (rxn06777_c0), EC 1.1.1.35
   H+ + NADH + 3-Oxotetradecanoyl-CoA => NAD + (S)-3-Hydroxytetradecanoyl-CoA  (cytosol)
   KEGG R04739; MetaNetX MNXR100547

18. rxn07681 (rxn07681_c0), EC 2.3.1.9, 2.3.1.16
   Acetyl-CoA + OPC6-CoA <=> CoA + 3-Oxo-OPC8-CoA  (cytosol)
   KEGG R07891; MetaNetX MNXR111474

19. rxn07680 (rxn07680_c0), EC 1.1.1.35
   NAD + 3-Hydroxy-OPC8-CoA <=> H+ + NADH + 3-Oxo-OPC8-CoA  (cytosol)
   KEGG R07890; MetaNetX MNXR111473

20. rxn07685 (rxn07685_c0), EC 2.3.1.9, 2.3.1.16
   Acetyl-CoA + OPC4-CoA <=> CoA + 3-Oxo-OPC6-CoA  (cytosol)
   KEGG R07895; MetaNetX MNXR111478

21. rxn07684 (rxn07684_c0), EC 1.1.1.35
   NAD + 3-Hydroxy-OPC6-CoA <=> H+ + NADH + 3-Oxo-OPC6-CoA  (cytosol)
   KEGG R07894; MetaNetX MNXR111477

22. rxn07689 (rxn07689_c0), EC 2.3.1.9, 2.3.1.16
   Acetyl-CoA + (+)-7-Isojasmonic acid CoA <=> CoA + 3-Oxo-OPC4-CoA  (cytosol)
   KEGG R07899; MetaNetX MNXR111482

23. rxn07688 (rxn07688_c0), EC 1.1.1.35
   NAD + 3-Hydroxy-OPC4-CoA <=> H+ + NADH + 3-Oxo-OPC4-CoA  (cytosol)
   KEGG R07898; MetaNetX MNXR111481

24. rxn07727 (rxn07727_c0), EC 2.3.1.9, 2.3.1.16
   Acetyl-CoA + (4Z,7Z,10Z,13Z,16Z,19Z)-Docosahexaenoyl-CoA <=> CoA + (6Z,9Z,12Z,15Z,18Z,21Z)-3-Oxotetracosahexa-6,9,12,15,18,21-enoyl-CoA  (cytosol)
   KEGG R07937; MetaNetX MNXR111520

25. rxn07743 (rxn07743_c0), EC 2.3.1.9, 2.3.1.16
   Acetyl-CoA + (4Z,7Z,10Z,13Z,16Z)-Docosapentaenoyl-CoA <=> CoA + (6Z,9Z,12Z,15Z,18Z)-3-Oxotetracosapenta-6,9,12,15,18-enoyl-CoA  (cytosol)
   KEGG R07953; MetaNetX MNXR111536

26. 7-methyl-3-oxo-6-octenoyl-CoA:acetyl-CoA C-acyltransferase (rxn07880_c0), EC 2.3.1.9, 2.3.1.16
   CoA + 7-Methyl-3-oxo-6-octenoyl-CoA <=> Acetyl-CoA + 5-Methylhex-4-enoyl-CoA  (cytosol)
   KEGG R08091; MetaNetX MNXR111670

27. 3-methylcrotonyl-CoA:acetyl-CoA C-acyltransferase (rxn07884_c0), EC 2.3.1.9, 2.3.1.16
   CoA + 5-Methyl-3-oxo-4-hexenoyl-CoA <=> H+ + Acetyl-CoA + Dimethylacryloyl-CoA  (cytosol)
   KEGG R08095; MetaNetX MNXR111674

28. (S)-3-Hydroxybutanoyl-CoA:NAD+ oxidoreductase (rxn01451_c0), EC 1.1.1.35
   NAD + (S)-3-Hydroxybutyryl-CoA <=> H+ + NADH + Acetoacetyl-CoA  (cytosol)
   KEGG R01975; MetaNetX MNXR100541

29. 3-Hydroxypropionyl-CoA hydro-lyase (rxn02181_c0), EC 4.2.1.116
   3-Hydroxypropanoyl-CoA <=> H2O + Acrylyl-CoA  (cytosol)
   KEGG R03045; MetaNetX MNXR100691

30. 3alpha,7alpha,24-trihydroxy-5beta-cholestanoyl-CoA:NAD+ oxidoreductase (rxn03287_c0), EC 1.1.1.35
   NAD + 3alpha,7alpha,24-Trihydroxy-5beta-cholestanoyl-CoA <=> H+ + NADH + 3alpha,7alpha-Dihydroxy-5beta-24-oxocholestanoyl-CoA  (cytosol)
   KEGG R04810; MetaNetX MNXR109134

31. acetyl-CoA C-acyltransferase, putative / 3-ketoacyl-CoA thiolase, putative (rxn03288_c0), EC 2.3.1.9, 2.3.1.16
   CoA + 3alpha,7alpha-Dihydroxy-5beta-24-oxocholestanoyl-CoA => Propionyl-CoA + Chenodeoxyglycocholoyl-CoA  (cytosol)

32. 3alpha,7alpha,12alpha,24-tetrahydroxy-5beta-cholestanoyl-CoA:NAD+ oxidoreductase (rxn03289_c0), EC 1.1.1.35
   NAD + 3alpha,7alpha,12alpha,24-Tetrahydroxy-5beta-cholestanoyl-CoA <=> H+ + NADH + 3alpha,7alpha,12alpha-Trihydroxy-5beta-24-oxocholestanoyl-CoA  (cytosol)
   KEGG R04812; MetaNetX MNXR109136

33. 3alpha,7alpha,12alpha,24-tetrahydroxy-5beta-cholestanoyl-CoA:NAD+ oxidoreductase (rxn15495_c0), EC 1.1.1.35
   NAD + (24R,25R)-3alpha,7alpha,12alpha,24-Tetrahydroxy-5beta-cholestan-26- oyl-CoA <=> H+ + NADH + 3alpha,7alpha,12alpha-Trihydroxy-5beta-24-oxocholestanoyl-CoA  (cytosol)

34. (3S)-3-Hydroxyacyl-CoA:NAD+ oxidoreductase (rxn03860_c0), EC 1.1.1.35
   NAD + (Hydroxymethylphenyl)succinyl-CoA <=> H+ + NADH + Benzoylsuccinyl-CoA  (cytosol)
   KEGG R05575; MetaNetX MNXR109693

35. (S)-3-hydroxyacyl-CoA:NAD+ oxidoreductase (rxn04750_c0), EC 1.1.1.35
   H+ + NADH + 3-Oxoadipyl-CoA => NAD + (3S)-3-Hydroxyadipyl-CoA  (cytosol)
   KEGG R06941; MetaNetX MNXR100555

36. 3-hydroxy-5-methylhex-4-enoyl-CoA:NAD+ oxidoreductase (rxn07883_c0), EC 1.1.1.35
   NAD + 3-Hydroxy-5-methylhex-4-enoyl-CoA <=> H+ + NADH + 5-Methyl-3-oxo-4-hexenoyl-CoA  (cytosol)
   KEGG R08094; MetaNetX MNXR111673

37. 3-hydroxyacyl-CoA dehydrogenase (3-oxooctadecanoyl-CoA) (rxn08700_c0), EC 1.1.1.35
   NAD + (S)-3-Hydroxyoctadecanoyl-CoA => H+ + NADH + 3-Oxostearoyl-CoA  (cytosol)

38. 3-ketoacyl-CoA thiolase (rxn08767_c0), EC 2.3.1.9, 2.3.1.16
   CoA + 3-Oxostearoyl-CoA => H+ + Acetyl-CoA + Palmitoyl-CoA  (cytosol)

39. 3-Hydroxy-2-methylpropanoate:NAD+ oxidoreductase (rxn15510_c0), EC 1.1.1.31
   NAD + (2R)-3-hydroxy-2-methylpropanoate <=> H+ + NADH + (2S)-2-methyl-3-oxopropanoate  (cytosol)